Gut microbiome atlas model msp_1241: Glutathione metabolism
Organism: Alistipes sp. Zagget8 (metagenomic species pangenome msp_1241)
4 reactions.
The model file names no subsystems; reactions are grouped by the subsystem or pathway that their identifiers have in BiGG, VMH, KEGG or MetaCyc, so a group may be only a fragment of its pathway.

reaction | equation | compartment | EC | gene rule | PMID
glutathione hydralase (periplasmic) | H2O + GSH <=> L-Glutamate + Cys-Gly | cytosol | 2.3.2.2, 3.4.11.4 | - | -
membrane alanyl aminopeptidase | H2O + Cys-Gly <=> Glycine + L-Cysteine | cytosol | 3.4.11.2, 3.4.11.1, 3.4.11.23, 3.4.13.3 | - | -
2'-deoxyribonucleoside-diphosphate:tryparedoxin-disulfide | H2O + 2'-Deoxyribonucleoside diphosphate + Tryparedoxin disulfide => 2 H+ + Ribonucleoside diphosphate + Tryparedoxin | cytosol | 1.17.4.1 | - | -
2'-deoxyribonucleoside-diphosphate:trypanothione-disulfide | TSH + Ribonucleoside diphosphate => H2O + TSST + 2'-Deoxyribonucleoside diphosphate | cytosol | 1.17.4.1 | - | -